AGORA 1.03 Bilophila wadsworthia 3_1_6: Pyrimidine catabolism
Organism: Bilophila wadsworthia 3_1_6
6 reactions and 4 genes.

- dUTP + H2O => dUMP + H+ + Diphosphate in the cytosol. DUTP Diphosphatase (EC 3.6.1.-, 3.6.1.23, 3.6.1.9), encoded by 563192.3.peg.3013 or 563192.3.peg.921.
- dUMP + H2O => Deoxyuridine + phosphate in the cytosol. 5-Nucleotidase (dUMP) (EC 3.1.3.5, 3.1.3.89), encoded by 563192.3.peg.2693 or 563192.3.peg.2720.
- H2O + UMP => phosphate + Uridine in the cytosol. 5-Nucleotidase (UMP) (EC 3.1.3.5), encoded by 563192.3.peg.2693.
- dCMP + H2O => Deoxycytidine + phosphate in the cytosol. 5-Nucleotidase (dCMP) (EC 3.1.3.5, 3.1.3.89), encoded by 563192.3.peg.2693.
- CMP + H2O => Cytidine + phosphate in the cytosol. 5-Nucleotidase (CMP) (EC 3.1.3.5, 3.1.3.91), encoded by 563192.3.peg.2693.
- dTMP + H2O => phosphate + Thymidine in the cytosol. 5-Nucleotidase (dTMP) (EC 3.1.3.35, 3.1.3.5, 3.1.3.89), encoded by 563192.3.peg.2693.